Reactions with no subsystem in Komagataella phaffii GS115 (part 6 of 129)
Subsystem of modelPP_HSA (edkerk/pcSecYeastSpecies), a genome-scale metabolic model of Komagataella phaffii GS115. It holds 18092 reactions and 849 genes.

reaction | equation | compartment | EC | gene rule | PMID
RPE_no_1_rvs: ribulose 5-phosphate 3-epimerase | D-Xylulose 5-phosphate => D-Ribulose 5-phosphate | cytoplasm | - | AT250_GQ_6803479 | -
RPE_no_2_fwd: ribulose 5-phosphate 3-epimerase | D-Ribulose 5-phosphate => D-Xylulose 5-phosphate | cytoplasm | - | AT250_GQ_6804502 | -
RPE_no_2_rvs: ribulose 5-phosphate 3-epimerase | D-Xylulose 5-phosphate => D-Ribulose 5-phosphate | cytoplasm | - | AT250_GQ_6804502 | -
RPI_no_1_rvs: ribose-5-phosphate isomerase | D-Ribulose 5-phosphate => alpha-D-Ribose 5-phosphate | cytoplasm | - | PAS_chr4_0212 | -
PRPPS_no_2_fwd: phosphoribosylpyrophosphate synthetase | ATP + alpha-D-Ribose 5-phosphate => H+ + AMP + 5-Phospho-alpha-D-ribose 1-diphosphate | cytoplasm | - | PAS_chr3_0062 | -
NNDPR_no_1_fwd: nicotinate-nucleotide diphosphorylase (carboxylating) | 2 H+ + 5-Phospho-alpha-D-ribose 1-diphosphate + Quinolinate => Diphosphate + CO2 + Nicotinate D-ribonucleotide | cytoplasm | - | PAS_chr3_0915 | -
PRPPS_no_1_rvs: phosphoribosylpyrophosphate synthetase | H+ + AMP + 5-Phospho-alpha-D-ribose 1-diphosphate => ATP + alpha-D-Ribose 5-phosphate | cytoplasm | - | PAS_chr2-2_0174 | -
PRPPS_no_3_fwd: phosphoribosylpyrophosphate synthetase | ATP + alpha-D-Ribose 5-phosphate => H+ + AMP + 5-Phospho-alpha-D-ribose 1-diphosphate | cytoplasm | - | PAS_chr1-1_0436 | -
PRPPS_no_2_rvs: phosphoribosylpyrophosphate synthetase | H+ + AMP + 5-Phospho-alpha-D-ribose 1-diphosphate => ATP + alpha-D-Ribose 5-phosphate | cytoplasm | - | PAS_chr3_0062 | -
PRPPS_no_4_fwd: phosphoribosylpyrophosphate synthetase | ATP + alpha-D-Ribose 5-phosphate => H+ + AMP + 5-Phospho-alpha-D-ribose 1-diphosphate | cytoplasm | - | PAS_chr1-1_0006 | -
PRPPS_no_3_rvs: phosphoribosylpyrophosphate synthetase | H+ + AMP + 5-Phospho-alpha-D-ribose 1-diphosphate => ATP + alpha-D-Ribose 5-phosphate | cytoplasm | - | PAS_chr1-1_0436 | -
RPI_no_1_fwd: ribose-5-phosphate isomerase | alpha-D-Ribose 5-phosphate => D-Ribulose 5-phosphate | cytoplasm | - | PAS_chr4_0212 | -
RPI_no_2_rvs: ribose-5-phosphate isomerase | D-Ribulose 5-phosphate => alpha-D-Ribose 5-phosphate | cytoplasm | - | PAS_chr4_0213 | -
RPI_no_2_fwd: ribose-5-phosphate isomerase | alpha-D-Ribose 5-phosphate => D-Ribulose 5-phosphate | cytoplasm | - | PAS_chr4_0213 | -
TKT1_no_1_fwd: transketolase | alpha-D-Ribose 5-phosphate + D-Xylulose 5-phosphate => Glyceraldehyde 3-phosphate + Sedoheptulose 7-phosphate | cytoplasm | - | PAS_chr1-4_0150 | -
TKT1_no_2_rvs: transketolase | Glyceraldehyde 3-phosphate + Sedoheptulose 7-phosphate => alpha-D-Ribose 5-phosphate + D-Xylulose 5-phosphate | cytoplasm | - | PAS_chr3_0834 | -
TKT1_no_2_fwd: transketolase | alpha-D-Ribose 5-phosphate + D-Xylulose 5-phosphate => Glyceraldehyde 3-phosphate + Sedoheptulose 7-phosphate | cytoplasm | - | PAS_chr3_0834 | -
TKT1_no_3_rvs: transketolase | Glyceraldehyde 3-phosphate + Sedoheptulose 7-phosphate => alpha-D-Ribose 5-phosphate + D-Xylulose 5-phosphate | cytoplasm | - | PAS_chr3_0832 | -
TKT1_no_3_fwd: transketolase | alpha-D-Ribose 5-phosphate + D-Xylulose 5-phosphate => Glyceraldehyde 3-phosphate + Sedoheptulose 7-phosphate | cytoplasm | - | PAS_chr3_0832 | -
TKT2_no_1_rvs: transketolase | D-Fructose 6-phosphate + Glyceraldehyde 3-phosphate => D-Xylulose 5-phosphate + D-Erythrose 4-phosphate | cytoplasm | - | PAS_chr1-4_0150 | -
TKT2_no_1_fwd: transketolase | D-Xylulose 5-phosphate + D-Erythrose 4-phosphate => D-Fructose 6-phosphate + Glyceraldehyde 3-phosphate | cytoplasm | - | PAS_chr1-4_0150 | -
TKT2_no_2_rvs: transketolase | D-Fructose 6-phosphate + Glyceraldehyde 3-phosphate => D-Xylulose 5-phosphate + D-Erythrose 4-phosphate | cytoplasm | - | PAS_chr3_0834 | -
TKT2_no_2_fwd: transketolase | D-Xylulose 5-phosphate + D-Erythrose 4-phosphate => D-Fructose 6-phosphate + Glyceraldehyde 3-phosphate | cytoplasm | - | PAS_chr3_0834 | -
TKT2_no_3_rvs: transketolase | D-Fructose 6-phosphate + Glyceraldehyde 3-phosphate => D-Xylulose 5-phosphate + D-Erythrose 4-phosphate | cytoplasm | - | PAS_chr3_0832 | -
TKT2_no_3_fwd: transketolase | D-Xylulose 5-phosphate + D-Erythrose 4-phosphate => D-Fructose 6-phosphate + Glyceraldehyde 3-phosphate | cytoplasm | - | PAS_chr3_0832 | -
TPI_no_1_rvs: triose-phosphate isomerase | Glyceraldehyde 3-phosphate => Dihydroxyacetone phosphate | cytoplasm | - | PAS_chr3_0951 | -
GAT2_PP_no_1_fwd: glycerol 3-phosphate acyltransferase (glycerone phosphate), yeast-specific | Dihydroxyacetone phosphate + Average acyl-CoA => CoA + 1-Acyl-glycerone 3-phosphate, yeast-specific | cytoplasm | - | PAS_chr1-3_0081 | -
ADHAPR_PP_no_1_fwd: acyldihydroxyacetonephosphate reductase, yeast-specific | H+ + NADPH + 1-Acyl-glycerone 3-phosphate, yeast-specific => NADP + 1-Acyl-sn-glycerol 3-phosphate | cytoplasm | - | PAS_chr2-2_0063 | -
GAT2_PP_no_2_fwd: glycerol 3-phosphate acyltransferase (glycerone phosphate), yeast-specific | Dihydroxyacetone phosphate + Average acyl-CoA => CoA + 1-Acyl-glycerone 3-phosphate, yeast-specific | cytoplasm | - | PAS_chr3_0073 | -
TPI_no_1_fwd: triose-phosphate isomerase | Dihydroxyacetone phosphate => Glyceraldehyde 3-phosphate | cytoplasm | - | PAS_chr3_0951 | -
PFK_3_no_1_fwd: phosphofructokinase (s7p) | ATP + Sedoheptulose 7-phosphate => H+ + ADP + Sedoheptulose 1,7-bisphosphate | cytoplasm | - | PAS_chr1-4_0047 and PAS_chr2-1_0402 | -
PRPPS_no_4_rvs: phosphoribosylpyrophosphate synthetase | H+ + AMP + 5-Phospho-alpha-D-ribose 1-diphosphate => ATP + alpha-D-Ribose 5-phosphate | cytoplasm | - | PAS_chr1-1_0006 | -
UPPRT_no_1_fwd: uracil phosphoribosyltransferase | 5-Phospho-alpha-D-ribose 1-diphosphate + Uracil => Diphosphate + UMP | cytoplasm | - | PAS_chr1-1_0262 | -
PGL_no_2_fwd: 6-phosphogluconolactonase | H2O + 6-phospho-D-glucono-1,5-lactone => H+ + 6-Phospho-D-gluconate | cytoplasm | - | PAS_chr3_1126 | -
PGI_no_1_fwd: glucose-6-phosphate isomerase | alpha-D-Glucose 6-phosphate => D-Fructose 6-phosphate | cytoplasm | - | PAS_chr3_0456 | -
PGMT_no_1_rvs: phosphoglucomutase | alpha-D-Glucose 6-phosphate => alpha-D-Glucose 1-phosphate | cytoplasm | - | PAS_chr1-4_0264 | -
PGMT_no_1_fwd: phosphoglucomutase | alpha-D-Glucose 1-phosphate => alpha-D-Glucose 6-phosphate | cytoplasm | - | PAS_chr1-4_0264 | -
PGMT_no_2_rvs: phosphoglucomutase | alpha-D-Glucose 6-phosphate => alpha-D-Glucose 1-phosphate | cytoplasm | - | PAS_chr2-1_0771 | -
PGMT_no_2_fwd: phosphoglucomutase | alpha-D-Glucose 1-phosphate => alpha-D-Glucose 6-phosphate | cytoplasm | - | PAS_chr2-1_0771 | -
TRE6PS_no_1_fwd: alpha,alpha-trehalose-phosphate synthase (UDP-forming) | UDP-glucose + alpha-D-Glucose 6-phosphate => H+ + UDP + alpha,alpha'-Trehalose 6-phosphate | cytoplasm | - | PAS_c131_0017 and PAS_chr1-3_0054 and PAS_chr2-1_0739 | -
TRE6PP_no_1_fwd: trehalose-phosphatase | H2O + alpha,alpha'-Trehalose 6-phosphate => Phosphate + Trehalose | cytoplasm | - | PAS_c131_0017 and PAS_chr1-3_0054 and PAS_chr2-1_0739 | -
TREH_no_1_fwd: alpha,alpha-trehalase | H2O + Trehalose => 2 D-Glucose | cytoplasm | - | PAS_chr4_0816 | -
GLUK_no_1_fwd: Glucokinase | D-Glucose + ATP => H+ + ADP + beta-D-glucose 6-phosphate | cytoplasm | - | PAS_chr4_0624 | -
HEX1_no_1_fwd: hexokinase (D-glucose:ATP) | D-Glucose + ATP => H+ + ADP + alpha-D-Glucose 6-phosphate | cytoplasm | - | PAS_chr3_1192 | -
HEX1_no_2_fwd: hexokinase (D-glucose:ATP) | D-Glucose + ATP => H+ + ADP + alpha-D-Glucose 6-phosphate | cytoplasm | - | PAS_chr4_0624 | -
HEX1_no_3_fwd: hexokinase (D-glucose:ATP) | D-Glucose + ATP => H+ + ADP + alpha-D-Glucose 6-phosphate | cytoplasm | - | PAS_chr1-4_0447 | -
HEX1_no_4_fwd: hexokinase (D-glucose:ATP) | D-Glucose + ATP => H+ + ADP + alpha-D-Glucose 6-phosphate | cytoplasm | - | PAS_chr1-4_0561 | -
PMANM_no_1_rvs: phosphomannomutase | D-Mannose 6-phosphate => D-Mannose 1-phosphate | cytoplasm | - | PAS_chr2-2_0053 | -
MAN1PT2_no_1_fwd: mannose-1-phosphate guanylyltransferase (GDP) | H+ + GDP + D-Mannose 1-phosphate => Phosphate + GDP-D-mannose | cytoplasm | - | PAS_chr2-1_0093 | -
MAN1PT2_no_1_rvs: mannose-1-phosphate guanylyltransferase (GDP) | Phosphate + GDP-D-mannose => H+ + GDP + D-Mannose 1-phosphate | cytoplasm | - | PAS_chr2-1_0093 | -
MAN1PT2_no_2_fwd: mannose-1-phosphate guanylyltransferase (GDP) | H+ + GDP + D-Mannose 1-phosphate => Phosphate + GDP-D-mannose | cytoplasm | - | PAS_chr3_0870 | -
MAN1PT2_no_2_rvs: mannose-1-phosphate guanylyltransferase (GDP) | Phosphate + GDP-D-mannose => H+ + GDP + D-Mannose 1-phosphate | cytoplasm | - | PAS_chr3_0870 | -
MAN1PT_no_1_fwd: mannose-1-phosphate guanylyltransferase | H+ + GTP + D-Mannose 1-phosphate => Diphosphate + GDP-D-mannose | cytoplasm | - | PAS_chr2-1_0093 | -
MAN1PT_no_2_fwd: mannose-1-phosphate guanylyltransferase | H+ + GTP + D-Mannose 1-phosphate => Diphosphate + GDP-D-mannose | cytoplasm | - | PAS_chr3_0870 | -
PMANM_no_1_fwd: phosphomannomutase | D-Mannose 1-phosphate => D-Mannose 6-phosphate | cytoplasm | - | PAS_chr2-2_0053 | -
HEX4_no_2_fwd: hexokinase (D-mannose:ATP) | ATP + D-Mannose => H+ + ADP + D-Mannose 6-phosphate | cytoplasm | - | PAS_chr4_0624 | -
HEX4_no_3_fwd: hexokinase (D-mannose:ATP) | ATP + D-Mannose => H+ + ADP + D-Mannose 6-phosphate | cytoplasm | - | PAS_chr1-4_0447 | -
HEX4_no_4_fwd: hexokinase (D-mannose:ATP) | ATP + D-Mannose => H+ + ADP + D-Mannose 6-phosphate | cytoplasm | - | PAS_chr1-4_0561 | -
HEX7_no_2_fwd: hexokinase (D-fructose:ATP) | ATP + D-Fructose => H+ + ADP + D-Fructose 6-phosphate | cytoplasm | - | PAS_chr4_0624 | -
HEX7_no_3_fwd: hexokinase (D-fructose:ATP) | ATP + D-Fructose => H+ + ADP + D-Fructose 6-phosphate | cytoplasm | - | PAS_chr1-4_0447 | -
HEX7_no_4_fwd: hexokinase (D-fructose:ATP) | ATP + D-Fructose => H+ + ADP + D-Fructose 6-phosphate | cytoplasm | - | PAS_chr1-4_0561 | -
SBTK6_no_1_fwd: D-Glucitol:NAD+ 2-oxidoreductase | ATP + D-Sorbitol => H+ + ADP + D-Sorbitol 6-phosphate | cytoplasm | - | PAS_chr3_1192 | -
SBTK6_no_2_fwd: D-Glucitol:NAD+ 2-oxidoreductase | ATP + D-Sorbitol => H+ + ADP + D-Sorbitol 6-phosphate | cytoplasm | - | PAS_chr4_0624 | -
SBTK6_no_3_fwd: D-Glucitol:NAD+ 2-oxidoreductase | ATP + D-Sorbitol => H+ + ADP + D-Sorbitol 6-phosphate | cytoplasm | - | PAS_chr1-4_0447 | -
SBTK6_no_4_fwd: D-Glucitol:NAD+ 2-oxidoreductase | ATP + D-Sorbitol => H+ + ADP + D-Sorbitol 6-phosphate | cytoplasm | - | PAS_chr1-4_0561 | -
13BGH_no_2_fwd: Endo-1,3-beta-glucan glucohydrase | H2O + 1,3-beta-D-Glucan => D-Glucose | cytoplasm | - | PAS_chr2-1_0454 | -
13BGH_no_3_fwd: Endo-1,3-beta-glucan glucohydrase | H2O + 1,3-beta-D-Glucan => D-Glucose | cytoplasm | - | PAS_chr4_0692 | -
13BGH_no_4_fwd: Endo-1,3-beta-glucan glucohydrase | H2O + 1,3-beta-D-Glucan => D-Glucose | cytoplasm | - | PAS_chr1-4_0426 | -
13GS_no_2_fwd: 1,3-beta-glucan synthase | UDP-glucose => H+ + UDP + 1,3-beta-D-Glucan | cytoplasm | - | PAS_chr1-3_0225 and PAS_chr3_0602 | -
13GS_no_3_fwd: 1,3-beta-glucan synthase | UDP-glucose => H+ + UDP + 1,3-beta-D-Glucan | cytoplasm | - | PAS_chr2-1_0263 and PAS_chr3_0602 | -
13GS_no_4_fwd: 1,3-beta-glucan synthase | UDP-glucose => H+ + UDP + 1,3-beta-D-Glucan | cytoplasm | - | PAS_chr2-1_0661 and PAS_chr3_0602 | -
13GS_no_5_fwd: 1,3-beta-glucan synthase | UDP-glucose => H+ + UDP + 1,3-beta-D-Glucan | cytoplasm | - | PAS_chr1-3_0226 | -
13GS_no_6_fwd: 1,3-beta-glucan synthase | UDP-glucose => H+ + UDP + 1,3-beta-D-Glucan | cytoplasm | - | PAS_chr3_0184 | -
GALU_no_1_rvs: UTP-glucose-1-phosphate uridylyltransferase | Diphosphate + UDP-glucose => H+ + UTP + alpha-D-Glucose 1-phosphate | cytoplasm | - | PAS_chr1-3_0122 | -
NDPK2_no_1_rvs: nucleoside-diphosphate kinase (ATP:UDP) | ADP + UTP => ATP + UDP | cytoplasm | - | PAS_chr2-2_0059 | -
UTPH1_no_1_fwd: UTP diphosphohydrolase | 2 H2O + UTP => 2 H+ + 2 Phosphate + UMP | cytoplasm | - | PAS_chr1-1_0063 | -
UTPH1_no_2_fwd: UTP diphosphohydrolase | 2 H2O + UTP => 2 H+ + 2 Phosphate + UMP | cytoplasm | - | PAS_chr3_1255 | -
GLCS2_no_1_fwd: glycogen synthase (UDPGlc) | UDP-glucose => H+ + UDP + Glycogen | cytoplasm | - | PAS_chr4_0847 | -
GLCGSD_no_1_fwd: glucan 1,4-alpha-glucosidase | H2O + Glycogen => D-Glucose | cytoplasm | - | PAS_chr4_0579 | -
GLCGSD_no_2_fwd: glucan 1,4-alpha-glucosidase | H2O + Glycogen => D-Glucose | cytoplasm | - | PAS_chr2-2_0437 | -
GLCP_no_1_fwd: glycogen phosphorylase | Phosphate + Glycogen => alpha-D-Glucose 1-phosphate | cytoplasm | - | PAS_chr2-1_0173 | -
GLCS2_no_2_fwd: glycogen synthase (UDPGlc) | UDP-glucose => H+ + UDP + Glycogen | cytoplasm | - | PAS_chr3_0781 | -
ERGSTGLCT_no_1_fwd: UDP-glucose:ergosterol glucosyltransferase | UDP-glucose + Ergosterol => H+ + UDP + ergosterol 3-beta-D-glucoside | cytoplasm | - | PAS_chr4_0167 | -
DASYN_PP_no_1_rvs: CDP-Diacylglycerol synthetase, yeast-specific | Diphosphate + CDP-diacylglycerol => H+ + CTP + Phosphatidate, yeast-specific | cytoplasm | - | PAS_chr2-2_0044 | -
PSERS_PP_no_1_fwd: phosphatidylserine synthase, yeast-specific | L-Serine + CDP-diacylglycerol => H+ + CMP + phosphatidylserine, yeast-specific | cytoplasm | - | PAS_chr1-1_0420 | -
PEH_no_1_fwd: Phosphatidylethanolamine ethanolaminephosphohydrolase | H2O + phosphatidylethanolamine, yeast-specific => H+ + Ethanolamine phosphate + 1,2-Diacylglycerol, yeast-specific | cytoplasm | - | PAS_chr4_0700 | -
ETHAPT_PP_no_1_rvs: Ethanolaminephosphotransferase, yeast-specific | H+ + CMP + phosphatidylethanolamine, yeast-specific => 1,2-Diacylglycerol, yeast-specific + CDP-ethanolamine | cytoplasm | - | PAS_chr2-2_0357 | -
PETOHM_PP_no_1_fwd: phosphatidylethanolamine N-methyltransferase, yeast-specific | S-Adenosyl-L-methionine + phosphatidylethanolamine, yeast-specific => H+ + S-Adenosyl-L-homocysteine + Phosphatidyl-N-methylethanolamine, yeast-specific | cytoplasm | - | PAS_chr1-4_0093 | -
MFAPS_PP_no_1_fwd: methylene-fatty-acyl-phospholipid synthase, yeast-specific | S-Adenosyl-L-methionine + Phosphatidyl-N-methylethanolamine, yeast-specific => H+ + S-Adenosyl-L-homocysteine + Phosphatidyl-N-dimethylethanolamine | cytoplasm | - | PAS_chr3_0859 | -
PMETM_PP_no_1_fwd: Phosphatidyl-N-methylethanolamine N-methyltransferase, yeast-specific | S-Adenosyl-L-methionine + Phosphatidyl-N-dimethylethanolamine => H+ + S-Adenosyl-L-homocysteine + Phosphatidylcholine, yeast-specific | cytoplasm | - | PAS_chr3_0859 | -
PLD_PP_no_1_fwd: phospholipase D, yeast-specific | H2O + Phosphatidylcholine, yeast-specific => H+ + Choline + Phosphatidate, yeast-specific | cytoplasm | - | PAS_chr3_0646 | -
PMETM_PP_no_2_fwd: Phosphatidyl-N-methylethanolamine N-methyltransferase, yeast-specific | S-Adenosyl-L-methionine + Phosphatidyl-N-dimethylethanolamine => H+ + S-Adenosyl-L-homocysteine + Phosphatidylcholine, yeast-specific | cytoplasm | - | PAS_chr1-4_0093 | -
MFAPS_PP_no_2_fwd: methylene-fatty-acyl-phospholipid synthase, yeast-specific | S-Adenosyl-L-methionine + Phosphatidyl-N-methylethanolamine, yeast-specific => H+ + S-Adenosyl-L-homocysteine + Phosphatidyl-N-dimethylethanolamine | cytoplasm | - | PAS_chr1-4_0093 | -
GLNTRAT_no_1_fwd: glutamyl-tRNA(Gln) amidotransferase | H2O + L-Glutamine + ATP + L-Glutamyl-tRNA(Gln) => H+ + Phosphate + L-Glutamate + ADP + L-Glutaminyl-tRNA(Gln) | cytoplasm | - | PAS_chr2-1_0400 | -
r_PAS_FragB_0064_peptide_translation | 1430 H2O + 715 ATP + 715 GTP + 12 L-Tyrosyl-tRNA(Tyr) + 27 L-Alanyl-tRNA(Ala) + 20 L-Arginyl-tRNA(Arg) + 17 L-Asparaginyl-tRNA(Asn) + 4 L-Cysteinyl-tRNA(Cys) + 15 L-Glutaminyl-tRNA(Gln) + 12 Glycyl-tRNA(Gly) + 6 L-Histidyl-tRNA(His) + 17 L-Isoleucyl-tRNA(Ile) + 33 L-Leucyl-tRNA(Leu) + 16 L-Lysine-tRNA (Lys) + 7 L-Methionyl-tRNA (Met) + 20 L-Phenylalanyl-tRNA(Phe) + 14 L-Prolyl-tRNA(Pro) + 37 L-Seryl-tRNA(Ser) + 34 L-Threonyl-tRNA(Thr) + L-Tryptophanyl-tRNA(Trp) + 24 L-Valyl-tRNA(Val) + 18 L-Aspartyl-tRNA(Asp) + 23 L-Glutamyl-tRNA(Glu) => 1430 H+ + 1430 Phosphate + 715 ADP + 715 GDP + 12 tRNA(Tyr) + 27 tRNA(Ala) + 20 tRNA(Arg) + 17 tRNA(Asn) + 4 tRNA(Cys) + 15 tRNA(Gln) + 12 tRNA(Gly) + 6 tRNA(His) + 17 tRNA(Ile) + 33 tRNA(Leu) + 16 tRNA(Lys) + 7 tRNA(Met) + 20 tRNA(Phe) + 14 tRNA(Pro) + 37 tRNA(Ser) + 34 tRNA(Thr) + tRNA(Trp) + 24 tRNA(Val) + 18 tRNA(Asp) + 23 tRNA (Glu) + PAS_FragB_0064_peptide | cytoplasm | - | - | -
PAS_FragB_0064_folding_c: PAS_FragB_0064 folding into c | PAS_FragB_0064_peptide => PAS_FragB_0064_folding | cytoplasm | - | - | -
PFK26_no_4_fwd_complex_formation | PAS_FragB_0064_folding => PFK26_no_4_fwd_complex | cytoplasm | - | - | -
PAS_FragB_0064_misfold_c: PAS_FragB_0064 Misfolding | PAS_FragB_0064_folding => PAS_FragB_0064_misfolding | cytoplasm | - | - | -
PAS_FragB_0064_degradation_misfolding_c: PAS_FragB_0064 Misfolding | PAS_FragB_0064_misfolding => PAS_FragB_0064_subunit | cytoplasm | - | - | -
r_PAS_FragB_0064_subunit_degradation | 462 H2O + 462 ATP + PAS_FragB_0064_subunit => 462 H+ + 462 Phosphate + 15 L-Glutamine + 23 L-Glutamate + 462 ADP + 7 L-Methionine + 37 L-Serine + 27 L-Alanine + 18 L-Aspartate + 12 Glycine + 17 L-Asparagine + 20 L-Arginine + L-Tryptophan + 20 L-Phenylalanine + 16 L-Lysine + 12 L-Tyrosine + 34 L-Threonine + 4 L-Cysteine + 33 L-Leucine + 6 L-Histidine + 24 L-Valine + 14 L-Proline + 17 L-Isoleucine | cytoplasm | - | - | -
ASPTRNAQL_no_1_fwd: Asp-tRNA(Asn):L-glutamine amido-ligase (ADP-forming) | H2O + L-Glutamine + ATP + L-Aspartyl-tRNA(Asn) => Phosphate + L-Glutamate + ADP + L-Asparaginyl-tRNA(Asn) | cytoplasm | - | PAS_chr2-1_0400 | -
r_PAS_FragD_0026_peptide_translation | 3326 H2O + 1663 ATP + 1663 GTP + 15 L-Tyrosyl-tRNA(Tyr) + 71 L-Alanyl-tRNA(Ala) + 48 L-Arginyl-tRNA(Arg) + 36 L-Asparaginyl-tRNA(Asn) + 5 L-Cysteinyl-tRNA(Cys) + 26 L-Glutaminyl-tRNA(Gln) + 61 Glycyl-tRNA(Gly) + 9 L-Histidyl-tRNA(His) + 60 L-Isoleucyl-tRNA(Ile) + 72 L-Leucyl-tRNA(Leu) + 50 L-Lysine-tRNA (Lys) + 22 L-Methionyl-tRNA (Met) + 32 L-Phenylalanyl-tRNA(Phe) + 41 L-Prolyl-tRNA(Pro) + 53 L-Seryl-tRNA(Ser) + 37 L-Threonyl-tRNA(Thr) + L-Tryptophanyl-tRNA(Trp) + 56 L-Valyl-tRNA(Val) + 71 L-Aspartyl-tRNA(Asp) + 65 L-Glutamyl-tRNA(Glu) => 3326 H+ + 3326 Phosphate + 1663 ADP + 1663 GDP + 15 tRNA(Tyr) + 71 tRNA(Ala) + 48 tRNA(Arg) + 36 tRNA(Asn) + 5 tRNA(Cys) + 26 tRNA(Gln) + 61 tRNA(Gly) + 9 tRNA(His) + 60 tRNA(Ile) + 72 tRNA(Leu) + 50 tRNA(Lys) + 22 tRNA(Met) + 32 tRNA(Phe) + 41 tRNA(Pro) + 53 tRNA(Ser) + 37 tRNA(Thr) + tRNA(Trp) + 56 tRNA(Val) + 71 tRNA(Asp) + 65 tRNA (Glu) + PAS_FragD_0026_peptide | cytoplasm | - | - | -
PAS_FragD_0026_folding_c: PAS_FragD_0026 folding into c | PAS_FragD_0026_peptide => PAS_FragD_0026_folding | cytoplasm | - | - | -
NTP1er_no_4_fwd_complex_formation | PAS_FragD_0026_folding => NTP1er_no_4_fwd_complex | cytoplasm | - | - | -
PAS_FragD_0026_misfold_c: PAS_FragD_0026 Misfolding | PAS_FragD_0026_folding => PAS_FragD_0026_misfolding | cytoplasm | - | - | -
PAS_FragD_0026_degradation_misfolding_c: PAS_FragD_0026 Misfolding | PAS_FragD_0026_misfolding => PAS_FragD_0026_subunit | cytoplasm | - | - | -
r_PAS_FragD_0026_subunit_degradation | 1079 H2O + 1079 ATP + PAS_FragD_0026_subunit => 1079 H+ + 1079 Phosphate + 26 L-Glutamine + 65 L-Glutamate + 1079 ADP + 22 L-Methionine + 53 L-Serine + 71 L-Alanine + 71 L-Aspartate + 61 Glycine + 36 L-Asparagine + 48 L-Arginine + L-Tryptophan + 32 L-Phenylalanine + 50 L-Lysine + 15 L-Tyrosine + 37 L-Threonine + 5 L-Cysteine + 72 L-Leucine + 9 L-Histidine + 56 L-Valine + 41 L-Proline + 60 L-Isoleucine | cytoplasm | - | - | -
ANS_no_1_fwd: anthranilate synthase | L-Glutamine + chorismate => H+ + L-Glutamate + Pyruvate + Anthranilate | cytoplasm | - | PAS_chr3_0962 | -
ANS_no_2_fwd: anthranilate synthase | L-Glutamine + chorismate => H+ + L-Glutamate + Pyruvate + Anthranilate | cytoplasm | - | PAS_chr2-1_0158 | -
ANS_no_3_fwd: anthranilate synthase | L-Glutamine + chorismate => H+ + L-Glutamate + Pyruvate + Anthranilate | cytoplasm | - | PAS_chr2-2_0075 | -
ARMT_no_1_fwd: hnRNP arginine N-methyltransferase | S-Adenosyl-L-methionine + L-Histidine => H+ + S-Adenosyl-L-homocysteine + N(pai)-Methyl-L-histidine | cytoplasm | - | PAS_chr1-3_0033 | -
ILETRS_no_1_fwd: Isoleucyl-tRNA synthetase | ATP + L-Isoleucine + tRNA(Ile) => Diphosphate + AMP + L-Isoleucyl-tRNA(Ile) | cytoplasm | - | PAS_chr4_0709 | -
r_PAS_c034_0014_peptide_translation | 1682 H2O + 841 ATP + 841 GTP + 12 L-Tyrosyl-tRNA(Tyr) + 34 L-Alanyl-tRNA(Ala) + 26 L-Arginyl-tRNA(Arg) + 11 L-Asparaginyl-tRNA(Asn) + L-Cysteinyl-tRNA(Cys) + 20 L-Glutaminyl-tRNA(Gln) + 29 Glycyl-tRNA(Gly) + 12 L-Histidyl-tRNA(His) + 19 L-Isoleucyl-tRNA(Ile) + 38 L-Leucyl-tRNA(Leu) + 25 L-Lysine-tRNA (Lys) + 2 L-Methionyl-tRNA (Met) + 25 L-Phenylalanyl-tRNA(Phe) + 25 L-Prolyl-tRNA(Pro) + 31 L-Seryl-tRNA(Ser) + 23 L-Threonyl-tRNA(Thr) + 6 L-Tryptophanyl-tRNA(Trp) + 25 L-Valyl-tRNA(Val) + 27 L-Aspartyl-tRNA(Asp) + 29 L-Glutamyl-tRNA(Glu) => 1682 H+ + 1682 Phosphate + 841 ADP + 841 GDP + 12 tRNA(Tyr) + 34 tRNA(Ala) + 26 tRNA(Arg) + 11 tRNA(Asn) + tRNA(Cys) + 20 tRNA(Gln) + 29 tRNA(Gly) + 12 tRNA(His) + 19 tRNA(Ile) + 38 tRNA(Leu) + 25 tRNA(Lys) + 2 tRNA(Met) + 25 tRNA(Phe) + 25 tRNA(Pro) + 31 tRNA(Ser) + 23 tRNA(Thr) + 6 tRNA(Trp) + 25 tRNA(Val) + 27 tRNA(Asp) + 29 tRNA (Glu) + PAS_c034_0014_peptide | cytoplasm | - | - | -
PAS_c034_0014_folding_c: PAS_c034_0014 folding into c | PAS_c034_0014_peptide => PAS_c034_0014_folding | cytoplasm | - | - | -
TAUDO_no_3_fwd_complex_formation | PAS_c034_0014_folding => TAUDO_no_3_fwd_complex | cytoplasm | - | - | -
PAS_c034_0014_misfold_c: PAS_c034_0014 Misfolding | PAS_c034_0014_folding => PAS_c034_0014_misfolding | cytoplasm | - | - | -
PAS_c034_0014_degradation_misfolding_c: PAS_c034_0014 Misfolding | PAS_c034_0014_misfolding => PAS_c034_0014_subunit | cytoplasm | - | - | -
r_PAS_c034_0014_subunit_degradation | 544 H2O + 544 ATP + PAS_c034_0014_subunit => 544 H+ + 544 Phosphate + 20 L-Glutamine + 29 L-Glutamate + 544 ADP + 2 L-Methionine + 31 L-Serine + 34 L-Alanine + 27 L-Aspartate + 29 Glycine + 11 L-Asparagine + 26 L-Arginine + 6 L-Tryptophan + 25 L-Phenylalanine + 25 L-Lysine + 12 L-Tyrosine + 23 L-Threonine + L-Cysteine + 38 L-Leucine + 12 L-Histidine + 25 L-Valine + 25 L-Proline + 19 L-Isoleucine | cytoplasm | - | - | -
LEUTRS_no_1_fwd: Leucyl-tRNA synthetase | ATP + L-Leucine + tRNA(Leu) => Diphosphate + AMP + L-Leucyl-tRNA(Leu) | cytoplasm | - | PAS_chr4_0393 | -
r_PAS_c034_0024_peptide_translation | 2538 H2O + 1269 ATP + 1269 GTP + 28 L-Tyrosyl-tRNA(Tyr) + 49 L-Alanyl-tRNA(Ala) + 34 L-Arginyl-tRNA(Arg) + 28 L-Asparaginyl-tRNA(Asn) + 6 L-Cysteinyl-tRNA(Cys) + 18 L-Glutaminyl-tRNA(Gln) + 37 Glycyl-tRNA(Gly) + 9 L-Histidyl-tRNA(His) + 51 L-Isoleucyl-tRNA(Ile) + 58 L-Leucyl-tRNA(Leu) + 29 L-Lysine-tRNA (Lys) + 19 L-Methionyl-tRNA (Met) + 40 L-Phenylalanyl-tRNA(Phe) + 24 L-Prolyl-tRNA(Pro) + 44 L-Seryl-tRNA(Ser) + 33 L-Threonyl-tRNA(Thr) + 24 L-Tryptophanyl-tRNA(Trp) + 34 L-Valyl-tRNA(Val) + 28 L-Aspartyl-tRNA(Asp) + 41 L-Glutamyl-tRNA(Glu) => 2538 H+ + 2538 Phosphate + 1269 ADP + 1269 GDP + 28 tRNA(Tyr) + 49 tRNA(Ala) + 34 tRNA(Arg) + 28 tRNA(Asn) + 6 tRNA(Cys) + 18 tRNA(Gln) + 37 tRNA(Gly) + 9 tRNA(His) + 51 tRNA(Ile) + 58 tRNA(Leu) + 29 tRNA(Lys) + 19 tRNA(Met) + 40 tRNA(Phe) + 24 tRNA(Pro) + 44 tRNA(Ser) + 33 tRNA(Thr) + 24 tRNA(Trp) + 34 tRNA(Val) + 28 tRNA(Asp) + 41 tRNA (Glu) + PAS_c034_0024_peptide | cytoplasm | - | - | -
PAS_c034_0024_Post_translation_PSTA_sec_RAC_complex | PAS_c034_0024_peptide => PAS_c034_0024_translocate_1 | cytoplasm | - | - | -
PAS_c034_0024_Post_translation_PSTA_sec_Ssa1_Ydj1_Snl1_complex | H2O + ATP + PAS_c034_0024_translocate_1 => H+ + Phosphate + ADP + PAS_c034_0024_translocate_2 | cytoplasm | - | - | -
PAS_c034_0024_Post_translation_PSTA_sec_SEC61SEC63C_complex | PAS_c034_0024_translocate_2 => PAS_c034_0024_translocate_3 | cytoplasm | - | - | -
LYSTRS_no_1_fwd: Lysyl-tRNA synthetase | ATP + L-Lysine + tRNA(Lys) => Diphosphate + AMP + L-Lysine-tRNA (Lys) | cytoplasm | - | PAS_chr3_0949 | -
r_PAS_c034_0025_peptide_translation | 1182 H2O + 591 ATP + 591 GTP + 24 L-Tyrosyl-tRNA(Tyr) + 8 L-Alanyl-tRNA(Ala) + 10 L-Arginyl-tRNA(Arg) + 13 L-Asparaginyl-tRNA(Asn) + 2 L-Cysteinyl-tRNA(Cys) + 6 L-Glutaminyl-tRNA(Gln) + 20 Glycyl-tRNA(Gly) + 7 L-Histidyl-tRNA(His) + 25 L-Isoleucyl-tRNA(Ile) + 33 L-Leucyl-tRNA(Leu) + 15 L-Lysine-tRNA (Lys) + 9 L-Methionyl-tRNA (Met) + 26 L-Phenylalanyl-tRNA(Phe) + 9 L-Prolyl-tRNA(Pro) + 16 L-Seryl-tRNA(Ser) + 20 L-Threonyl-tRNA(Thr) + 10 L-Tryptophanyl-tRNA(Trp) + 16 L-Valyl-tRNA(Val) + 9 L-Aspartyl-tRNA(Asp) + 17 L-Glutamyl-tRNA(Glu) => 1182 H+ + 1182 Phosphate + 591 ADP + 591 GDP + 24 tRNA(Tyr) + 8 tRNA(Ala) + 10 tRNA(Arg) + 13 tRNA(Asn) + 2 tRNA(Cys) + 6 tRNA(Gln) + 20 tRNA(Gly) + 7 tRNA(His) + 25 tRNA(Ile) + 33 tRNA(Leu) + 15 tRNA(Lys) + 9 tRNA(Met) + 26 tRNA(Phe) + 9 tRNA(Pro) + 16 tRNA(Ser) + 20 tRNA(Thr) + 10 tRNA(Trp) + 16 tRNA(Val) + 9 tRNA(Asp) + 17 tRNA (Glu) + PAS_c034_0025_peptide | cytoplasm | - | - | -
PAS_c034_0025_Post_translation_PSTA_sec_RAC_complex | PAS_c034_0025_peptide => PAS_c034_0025_translocate_1 | cytoplasm | - | - | -
PAS_c034_0025_Post_translation_PSTA_sec_Ssa1_Ydj1_Snl1_complex | H2O + ATP + PAS_c034_0025_translocate_1 => H+ + Phosphate + ADP + PAS_c034_0025_translocate_2 | cytoplasm | - | - | -
PAS_c034_0025_Post_translation_PSTA_sec_SEC61SEC63C_complex | PAS_c034_0025_translocate_2 => PAS_c034_0025_translocate_3 | cytoplasm | - | - | -
PHETRS_no_1_fwd: Phenylalanyl-tRNA synthetase | ATP + L-Phenylalanine + tRNA(Phe) => Diphosphate + AMP + L-Phenylalanyl-tRNA(Phe) | cytoplasm | - | PAS_chr3_0144 and PAS_chr4_0276 | -
r_PAS_c034_0037_peptide_translation | 1674 H2O + 837 ATP + 837 GTP + 19 L-Tyrosyl-tRNA(Tyr) + 26 L-Alanyl-tRNA(Ala) + 17 L-Arginyl-tRNA(Arg) + 20 L-Asparaginyl-tRNA(Asn) + 6 L-Cysteinyl-tRNA(Cys) + 14 L-Glutaminyl-tRNA(Gln) + 16 Glycyl-tRNA(Gly) + 9 L-Histidyl-tRNA(His) + 37 L-Isoleucyl-tRNA(Ile) + 57 L-Leucyl-tRNA(Leu) + 16 L-Lysine-tRNA (Lys) + 7 L-Methionyl-tRNA (Met) + 32 L-Phenylalanyl-tRNA(Phe) + 16 L-Prolyl-tRNA(Pro) + 36 L-Seryl-tRNA(Ser) + 18 L-Threonyl-tRNA(Thr) + 10 L-Tryptophanyl-tRNA(Trp) + 32 L-Valyl-tRNA(Val) + 17 L-Aspartyl-tRNA(Asp) + 13 L-Glutamyl-tRNA(Glu) => 1674 H+ + 1674 Phosphate + 837 ADP + 837 GDP + 19 tRNA(Tyr) + 26 tRNA(Ala) + 17 tRNA(Arg) + 20 tRNA(Asn) + 6 tRNA(Cys) + 14 tRNA(Gln) + 16 tRNA(Gly) + 9 tRNA(His) + 37 tRNA(Ile) + 57 tRNA(Leu) + 16 tRNA(Lys) + 7 tRNA(Met) + 32 tRNA(Phe) + 16 tRNA(Pro) + 36 tRNA(Ser) + 18 tRNA(Thr) + 10 tRNA(Trp) + 32 tRNA(Val) + 17 tRNA(Asp) + 13 tRNA (Glu) + PAS_c034_0037_peptide | cytoplasm | - | - | -
PAS_c034_0037_Post_translation_PSTA_sec_RAC_complex | PAS_c034_0037_peptide => PAS_c034_0037_translocate_1 | cytoplasm | - | - | -
PAS_c034_0037_Post_translation_PSTA_sec_Ssa1_Ydj1_Snl1_complex | H2O + ATP + PAS_c034_0037_translocate_1 => H+ + Phosphate + ADP + PAS_c034_0037_translocate_2 | cytoplasm | - | - | -
PAS_c034_0037_Post_translation_PSTA_sec_SEC61SEC63C_complex | PAS_c034_0037_translocate_2 => PAS_c034_0037_translocate_3 | cytoplasm | - | - | -
PROTRS_no_2_fwd: Prolyl-tRNA synthetase | ATP + L-Proline + tRNA(Pro) => Diphosphate + AMP + L-Prolyl-tRNA(Pro) | cytoplasm | - | PAS_chr1-1_0391 | -
r_PAS_c121_0002_peptide_translation | 1878 H2O + 939 ATP + 939 GTP + 17 L-Tyrosyl-tRNA(Tyr) + 28 L-Alanyl-tRNA(Ala) + 28 L-Arginyl-tRNA(Arg) + 17 L-Asparaginyl-tRNA(Asn) + 9 L-Cysteinyl-tRNA(Cys) + 12 L-Glutaminyl-tRNA(Gln) + 21 Glycyl-tRNA(Gly) + 10 L-Histidyl-tRNA(His) + 38 L-Isoleucyl-tRNA(Ile) + 46 L-Leucyl-tRNA(Leu) + 28 L-Lysine-tRNA (Lys) + 8 L-Methionyl-tRNA (Met) + 32 L-Phenylalanyl-tRNA(Phe) + 19 L-Prolyl-tRNA(Pro) + 34 L-Seryl-tRNA(Ser) + 22 L-Threonyl-tRNA(Thr) + 2 L-Tryptophanyl-tRNA(Trp) + 34 L-Valyl-tRNA(Val) + 29 L-Aspartyl-tRNA(Asp) + 35 L-Glutamyl-tRNA(Glu) => 1878 H+ + 1878 Phosphate + 939 ADP + 939 GDP + 17 tRNA(Tyr) + 28 tRNA(Ala) + 28 tRNA(Arg) + 17 tRNA(Asn) + 9 tRNA(Cys) + 12 tRNA(Gln) + 21 tRNA(Gly) + 10 tRNA(His) + 38 tRNA(Ile) + 46 tRNA(Leu) + 28 tRNA(Lys) + 8 tRNA(Met) + 32 tRNA(Phe) + 19 tRNA(Pro) + 34 tRNA(Ser) + 22 tRNA(Thr) + 2 tRNA(Trp) + 34 tRNA(Val) + 29 tRNA(Asp) + 35 tRNA (Glu) + PAS_c121_0002_peptide | cytoplasm | - | - | -
PAS_c121_0002_Post_translation_PSTA_sec_RAC_complex | PAS_c121_0002_peptide => PAS_c121_0002_translocate_1 | cytoplasm | - | - | -
PAS_c121_0002_Post_translation_PSTA_sec_Ssa1_Ydj1_Snl1_complex | H2O + ATP + PAS_c121_0002_translocate_1 => H+ + Phosphate + ADP + PAS_c121_0002_translocate_2 | cytoplasm | - | - | -
PAS_c121_0002_Post_translation_PSTA_sec_SEC61SEC63C_complex | PAS_c121_0002_translocate_2 => PAS_c121_0002_translocate_3 | cytoplasm | - | - | -
SERTRS_no_1_fwd: Seryl-tRNA synthetase | ATP + L-Serine + tRNA(Ser) => Diphosphate + AMP + L-Seryl-tRNA(Ser) | cytoplasm | - | PAS_chr1-4_0104 | -
r_PAS_c121_0009_peptide_translation | 3210 H2O + 1605 ATP + 1605 GTP + 45 L-Tyrosyl-tRNA(Tyr) + 37 L-Alanyl-tRNA(Ala) + 39 L-Arginyl-tRNA(Arg) + 48 L-Asparaginyl-tRNA(Asn) + 7 L-Cysteinyl-tRNA(Cys) + 24 L-Glutaminyl-tRNA(Gln) + 30 Glycyl-tRNA(Gly) + 30 L-Histidyl-tRNA(His) + 44 L-Isoleucyl-tRNA(Ile) + 69 L-Leucyl-tRNA(Leu) + 60 L-Lysine-tRNA (Lys) + 16 L-Methionyl-tRNA (Met) + 38 L-Phenylalanyl-tRNA(Phe) + 47 L-Prolyl-tRNA(Pro) + 67 L-Seryl-tRNA(Ser) + 45 L-Threonyl-tRNA(Thr) + 9 L-Tryptophanyl-tRNA(Trp) + 35 L-Valyl-tRNA(Val) + 60 L-Aspartyl-tRNA(Asp) + 52 L-Glutamyl-tRNA(Glu) => 3210 H+ + 3210 Phosphate + 1605 ADP + 1605 GDP + 45 tRNA(Tyr) + 37 tRNA(Ala) + 39 tRNA(Arg) + 48 tRNA(Asn) + 7 tRNA(Cys) + 24 tRNA(Gln) + 30 tRNA(Gly) + 30 tRNA(His) + 44 tRNA(Ile) + 69 tRNA(Leu) + 60 tRNA(Lys) + 16 tRNA(Met) + 38 tRNA(Phe) + 47 tRNA(Pro) + 67 tRNA(Ser) + 45 tRNA(Thr) + 9 tRNA(Trp) + 35 tRNA(Val) + 60 tRNA(Asp) + 52 tRNA (Glu) + PAS_c121_0009_peptide | cytoplasm | - | - | -
PAS_c121_0009_folding_c: PAS_c121_0009 folding into c | PAS_c121_0009_peptide => PAS_c121_0009_folding | cytoplasm | - | - | -
AMPN_no_1_fwd_complex_formation | PAS_c121_0009_folding => AMPN_no_1_fwd_complex | cytoplasm | - | - | -
AMPDA_no_1_fwd_complex_formation | PAS_c121_0009_folding => AMPDA_no_1_fwd_complex | cytoplasm | - | - | -
PAS_c121_0009_misfold_c: PAS_c121_0009 Misfolding | PAS_c121_0009_folding => PAS_c121_0009_misfolding | cytoplasm | - | - | -
PAS_c121_0009_degradation_misfolding_c: PAS_c121_0009 Misfolding | PAS_c121_0009_misfolding => PAS_c121_0009_subunit | cytoplasm | - | - | -
r_PAS_c121_0009_subunit_degradation | 1041 H2O + 1041 ATP + PAS_c121_0009_subunit => 1041 H+ + 1041 Phosphate + 24 L-Glutamine + 52 L-Glutamate + 1041 ADP + 16 L-Methionine + 67 L-Serine + 37 L-Alanine + 60 L-Aspartate + 30 Glycine + 48 L-Asparagine + 39 L-Arginine + 9 L-Tryptophan + 38 L-Phenylalanine + 60 L-Lysine + 45 L-Tyrosine + 45 L-Threonine + 7 L-Cysteine + 69 L-Leucine + 30 L-Histidine + 35 L-Valine + 47 L-Proline + 44 L-Isoleucine | cytoplasm | - | - | -
TRPS2_no_2_fwd: tryptophan synthase (indole) | L-Serine + Indole => H2O + L-Tryptophan | cytoplasm | - | PAS_chr2-1_0679 | -
TRPTRS_no_1_fwd: Tryptophanyl-tRNA synthetase | ATP + L-Tryptophan + tRNA(Trp) => Diphosphate + AMP + L-Tryptophanyl-tRNA(Trp) | cytoplasm | - | PAS_chr3_0165 | -
r_PAS_c131_0017_peptide_translation | 1898 H2O + 949 ATP + 949 GTP + 21 L-Tyrosyl-tRNA(Tyr) + 24 L-Alanyl-tRNA(Ala) + 19 L-Arginyl-tRNA(Arg) + 22 L-Asparaginyl-tRNA(Asn) + 6 L-Cysteinyl-tRNA(Cys) + 22 L-Glutaminyl-tRNA(Gln) + 36 Glycyl-tRNA(Gly) + 15 L-Histidyl-tRNA(His) + 34 L-Isoleucyl-tRNA(Ile) + 44 L-Leucyl-tRNA(Leu) + 25 L-Lysine-tRNA (Lys) + 10 L-Methionyl-tRNA (Met) + 25 L-Phenylalanyl-tRNA(Phe) + 19 L-Prolyl-tRNA(Pro) + 32 L-Seryl-tRNA(Ser) + 18 L-Threonyl-tRNA(Thr) + 8 L-Tryptophanyl-tRNA(Trp) + 40 L-Valyl-tRNA(Val) + 18 L-Aspartyl-tRNA(Asp) + 36 L-Glutamyl-tRNA(Glu) => 1898 H+ + 1898 Phosphate + 949 ADP + 949 GDP + 21 tRNA(Tyr) + 24 tRNA(Ala) + 19 tRNA(Arg) + 22 tRNA(Asn) + 6 tRNA(Cys) + 22 tRNA(Gln) + 36 tRNA(Gly) + 15 tRNA(His) + 34 tRNA(Ile) + 44 tRNA(Leu) + 25 tRNA(Lys) + 10 tRNA(Met) + 25 tRNA(Phe) + 19 tRNA(Pro) + 32 tRNA(Ser) + 18 tRNA(Thr) + 8 tRNA(Trp) + 40 tRNA(Val) + 18 tRNA(Asp) + 36 tRNA (Glu) + PAS_c131_0017_peptide | cytoplasm | - | - | -
PAS_c131_0017_folding_c: PAS_c131_0017 folding into c | PAS_c131_0017_peptide => PAS_c131_0017_folding | cytoplasm | - | - | -
TRE6PP_no_1_fwd_complex_formation | PAS_c131_0017_folding + PAS_chr1-3_0054_folding + PAS_chr2-1_0739_folding => TRE6PP_no_1_fwd_complex | cytoplasm | - | - | -
TRE6PS_no_1_fwd_complex_formation | PAS_c131_0017_folding + PAS_chr1-3_0054_folding + PAS_chr2-1_0739_folding => TRE6PS_no_1_fwd_complex | cytoplasm | - | - | -
PAS_c131_0017_misfold_c: PAS_c131_0017 Misfolding | PAS_c131_0017_folding => PAS_c131_0017_misfolding | cytoplasm | - | - | -
PAS_c131_0017_degradation_misfolding_c: PAS_c131_0017 Misfolding | PAS_c131_0017_misfolding => PAS_c131_0017_subunit | cytoplasm | - | - | -
r_PAS_c131_0017_subunit_degradation | 614 H2O + 614 ATP + PAS_c131_0017_subunit => 614 H+ + 614 Phosphate + 22 L-Glutamine + 36 L-Glutamate + 614 ADP + 10 L-Methionine + 32 L-Serine + 24 L-Alanine + 18 L-Aspartate + 36 Glycine + 22 L-Asparagine + 19 L-Arginine + 8 L-Tryptophan + 25 L-Phenylalanine + 25 L-Lysine + 21 L-Tyrosine + 18 L-Threonine + 6 L-Cysteine + 44 L-Leucine + 15 L-Histidine + 40 L-Valine + 19 L-Proline + 34 L-Isoleucine | cytoplasm | - | - | -
SERSECTRSm_no_1_fwd: L-serine:tRNASec ligase (AMP-forming) | ATP + L-Serine + tRNA(Sec) => Diphosphate + AMP + L-Seryl-tRNA(Sec) | cytoplasm | - | PAS_chr1-4_0463 | -
SERD_L_no_1_fwd: L-serine deaminase | L-Serine => Ammonium + Pyruvate | cytoplasm | - | PAS_chr1-4_0243 | -
SERD_L_no_2_fwd: L-serine deaminase | L-Serine => Ammonium + Pyruvate | cytoplasm | - | PAS_chr2-2_0408 | -
SERTRS_no_2_fwd: Seryl-tRNA synthetase | ATP + L-Serine + tRNA(Ser) => Diphosphate + AMP + L-Seryl-tRNA(Ser) | cytoplasm | - | PAS_chr1-4_0463 | -
r_PAS_c131_0021_peptide_translation | 1994 H2O + 997 ATP + 997 GTP + 17 L-Tyrosyl-tRNA(Tyr) + 34 L-Alanyl-tRNA(Ala) + 34 L-Arginyl-tRNA(Arg) + 25 L-Asparaginyl-tRNA(Asn) + L-Cysteinyl-tRNA(Cys) + 13 L-Glutaminyl-tRNA(Gln) + 37 Glycyl-tRNA(Gly) + 8 L-Histidyl-tRNA(His) + 43 L-Isoleucyl-tRNA(Ile) + 39 L-Leucyl-tRNA(Leu) + 23 L-Lysine-tRNA (Lys) + 13 L-Methionyl-tRNA (Met) + 20 L-Phenylalanyl-tRNA(Phe) + 26 L-Prolyl-tRNA(Pro) + 32 L-Seryl-tRNA(Ser) + 30 L-Threonyl-tRNA(Thr) + L-Tryptophanyl-tRNA(Trp) + 31 L-Valyl-tRNA(Val) + 32 L-Aspartyl-tRNA(Asp) + 39 L-Glutamyl-tRNA(Glu) => 1994 H+ + 1994 Phosphate + 997 ADP + 997 GDP + 17 tRNA(Tyr) + 34 tRNA(Ala) + 34 tRNA(Arg) + 25 tRNA(Asn) + tRNA(Cys) + 13 tRNA(Gln) + 37 tRNA(Gly) + 8 tRNA(His) + 43 tRNA(Ile) + 39 tRNA(Leu) + 23 tRNA(Lys) + 13 tRNA(Met) + 20 tRNA(Phe) + 26 tRNA(Pro) + 32 tRNA(Ser) + 30 tRNA(Thr) + tRNA(Trp) + 31 tRNA(Val) + 32 tRNA(Asp) + 39 tRNA (Glu) + PAS_c131_0021_peptide | cytoplasm | - | - | -
PAS_c131_0021_folding_c: PAS_c131_0021 folding into c | PAS_c131_0021_peptide => PAS_c131_0021_folding | cytoplasm | - | - | -
ATPS3g_no_1_fwd_complex_formation | PAS_chr3_0704_folding [cytoplasm] + PAS_chr4_0990_folding [cytoplasm] + PAS_chr1-1_0195_folding [cytoplasm] + PAS_chr3_1236_folding [cell envelope] + PAS_chr2-1_0687_folding [cell envelope] + PAS_c131_0021_folding [cytoplasm] + PAS_chr3_1040_folding [vacuolar membrane] + PAS_chr1-3_0066_folding [endoplasmic reticulum membrane] + PAS_chr2-2_0227_folding [cytoplasm] + PAS_chr4_0255_folding [cytoplasm] + PAS_chr4_0674_folding [vacuolar membrane] + PAS_chr1-1_0309_folding [cytoplasm] + PAS_chr2-1_0246_folding [cytoplasm] => ATPS3g_no_1_fwd_complex [cytoplasm] | several | - | - | -
ATPS3v_no_1_fwd_complex_formation | PAS_chr3_0704_folding [cytoplasm] + PAS_chr4_0990_folding [cytoplasm] + PAS_chr1-1_0195_folding [cytoplasm] + PAS_chr3_1236_folding [cell envelope] + PAS_chr2-1_0687_folding [cell envelope] + PAS_c131_0021_folding [cytoplasm] + PAS_chr3_1040_folding [vacuolar membrane] + PAS_chr1-3_0066_folding [endoplasmic reticulum membrane] + PAS_chr2-2_0227_folding [cytoplasm] + PAS_chr4_0255_folding [cytoplasm] + PAS_chr4_0674_folding [vacuolar membrane] + PAS_chr1-1_0309_folding [cytoplasm] + PAS_chr2-1_0246_folding [cytoplasm] + PAS_chr3_1093_folding [endoplasmic reticulum membrane] => ATPS3v_no_1_fwd_complex [cytoplasm] | several | - | - | -
PAS_c131_0021_misfold_c: PAS_c131_0021 Misfolding | PAS_c131_0021_folding => PAS_c131_0021_misfolding | cytoplasm | - | - | -
PAS_c131_0021_degradation_misfolding_c: PAS_c131_0021 Misfolding | PAS_c131_0021_misfolding => PAS_c131_0021_subunit | cytoplasm | - | - | -
r_PAS_c131_0021_subunit_degradation | 646 H2O + 646 ATP + PAS_c131_0021_subunit => 646 H+ + 646 Phosphate + 13 L-Glutamine + 39 L-Glutamate + 646 ADP + 13 L-Methionine + 32 L-Serine + 34 L-Alanine + 32 L-Aspartate + 37 Glycine + 25 L-Asparagine + 34 L-Arginine + L-Tryptophan + 20 L-Phenylalanine + 23 L-Lysine + 17 L-Tyrosine + 30 L-Threonine + L-Cysteine + 39 L-Leucine + 8 L-Histidine + 31 L-Valine + 26 L-Proline + 43 L-Isoleucine | cytoplasm | - | - | -
TRPS1_no_2_fwd: tryptophan synthase (indoleglycerol phosphate) | L-Serine + C'-(3-Indolyl)-glycerol 3-phosphate => H2O + L-Tryptophan + Glyceraldehyde 3-phosphate | cytoplasm | - | PAS_chr2-1_0679 | -
THRD_L_no_1_fwd: L-threonine deaminase | L-Threonine => Ammonium + 2-Oxobutanoate | cytoplasm | - | PAS_chr1-4_0243 | -
THRD_L_no_2_fwd: L-threonine deaminase | L-Threonine => Ammonium + 2-Oxobutanoate | cytoplasm | - | PAS_chr2-2_0408 | -
THRTRS_no_1_fwd: Threonyl-tRNA synthetase | ATP + L-Threonine + tRNA(Thr) => Diphosphate + AMP + L-Threonyl-tRNA(Thr) | cytoplasm | - | PAS_chr2-2_0238 | -